R_bromii_L263 (cumbof/muODE): L-glutamate degradation V (via hydroxyglutarate)
Organism: an organism or community that the file does not name
46 reactions and 9 genes.

reaction | equation | compartment | EC | gene rule | PMID
L-Glutamate:NAD+ oxidoreductase (deaminating) | H2O + NAD + L-Glutamate ⇌ H+ + 2-Oxoglutarate + NH3 + NADH | cytosol | 1.4.1.3 | NZ_DS480312_1_274 or NZ_DS480312_1_91 | -
Succinyl-CoA:acetyl-CoA C-acyltransferase | CoA + 3-Oxoadipyl-CoA → Acetyl-CoA + Succinyl-CoA | cytosol | 2.3.1.16, 2.3.1.9 | NZ_DS480316_1_36 | -
Acetyl-CoA:acetyl-CoA C-acetyltransferase | 2 Acetyl-CoA ⇌ CoA + Acetoacetyl-CoA | cytosol | 2.3.1.16, 2.3.1.9 | NZ_DS480316_1_36 | -
(S)-3-Hydroxybutanoyl-CoA:NAD+ oxidoreductase | NAD + (S)-3-Hydroxybutyryl-CoA ⇌ H+ + NADH + Acetoacetyl-CoA | cytosol | 1.1.1.35 | NZ_DS480316_1_38 | -
acetyl-CoA:propanoyl-CoA 2-C-acetyltransferase | Acetyl-CoA + Propionyl-CoA ⇌ CoA + 2-Methylacetoacetyl-CoA | cytosol | 2.3.1.16, 2.3.1.9 | NZ_DS480316_1_36 | -
butanoyl-CoA:acetyl-CoA C-butanoyltransferase | Acetyl-CoA + Butyryl-CoA ⇌ CoA + 3-Oxohexanoyl-CoA | cytosol | 2.3.1.16, 2.3.1.9 | NZ_DS480316_1_36 | -
(S)-Hydroxyhexanoyl-CoA:NAD+ oxidoreductase | NAD + (S)-Hydroxyhexanoyl-CoA ⇌ H+ + NADH + 3-Oxohexanoyl-CoA | cytosol | 1.1.1.35 | NZ_DS480316_1_38 | -
Butanoyl-CoA:acetate CoA-transferase | Acetate + Butyryl-CoA ⇌ Acetyl-CoA + Butyrate | cytosol | 2.8.3.8 | - | -
Octanoyl-CoA:acetyl-CoA C-acyltransferase | Acetyl-CoA + Octanoyl-CoA ⇌ CoA + 3-Oxodecanoyl-CoA | cytosol | 2.3.1.16, 2.3.1.9 | NZ_DS480316_1_36 | -
(S)-Hydroxydecanoyl-CoA:NAD+ oxidoreductase | NAD + (S)-Hydroxydecanoyl-CoA ⇌ H+ + NADH + 3-Oxodecanoyl-CoA | cytosol | 1.1.1.35 | NZ_DS480316_1_38 | -
myristoyl-CoA:acetylCoA C-myristoyltransferase | Acetyl-CoA + Myristoyl-CoA ⇌ CoA + 3-Oxopalmitoyl-CoA | cytosol | 2.3.1.16, 2.3.1.9 | NZ_DS480316_1_36 | -
(S)-3-Hydroxyhexadecanoyl-CoA:NAD+ oxidoreductase | NAD + (S)-3-Hydroxyhexadecanoyl-CoA ⇌ H+ + NADH + 3-Oxopalmitoyl-CoA | cytosol | 1.1.1.35 | NZ_DS480316_1_38 | -
Decanoyl-CoA:acetyl-CoA C-acyltransferase | Acetyl-CoA + Decanoyl-CoA ⇌ CoA + 3-Oxododecanoyl-CoA | cytosol | 2.3.1.16, 2.3.1.9 | NZ_DS480316_1_36 | -
(S)-3-Hydroxydodecanoyl-CoA:NAD+ oxidoreductase | NAD + (S)-3-Hydroxydodecanoyl-CoA ⇌ H+ + NADH + 3-Oxododecanoyl-CoA | cytosol | 1.1.1.35 | NZ_DS480316_1_38 | -
Hexanoyl-CoA:acetyl-CoA C-acyltransferase | Acetyl-CoA + Hexanoyl-CoA ⇌ CoA + 3-Oxooctanoyl-CoA | cytosol | 2.3.1.16, 2.3.1.9 | NZ_DS480316_1_36 | -
(S)-Hydroxyoctanoyl-CoA:NAD+ oxidoreductase | NAD + (S)-Hydroxyoctanoyl-CoA ⇌ H+ + NADH + 3-Oxooctanoyl-CoA | cytosol | 1.1.1.35 | NZ_DS480316_1_38 | -
rxn03796 | CoA + Benzoyl acetyl-CoA ⇌ H+ + Acetyl-CoA + Benzoyl-CoA | cytosol | 2.3.1.16, 2.3.1.9 | NZ_DS480316_1_36 | -
Acyl-CoA:acetyl-CoA C-acyltransferase | Acetyl-CoA + Acyl-CoA ⇌ CoA + 3-Oxoacyl-CoA | cytosol | 2.3.1.16, 2.3.1.9 | NZ_DS480316_1_36 | -
(3S)-3-Hydroxyacyl-CoA:NAD+ oxidoreductase | NAD + (S)-3-Hydroxyacyl-CoA ⇌ H+ + NADH + 3-Oxoacyl-CoA | cytosol | 1.1.1.35 | NZ_DS480316_1_38 | -
Lauroyl-CoA:acetyl-CoA C-acyltransferase | Acetyl-CoA + Lauroyl-CoA ⇌ CoA + 3-Oxotetradecanoyl-CoA | cytosol | 2.3.1.16, 2.3.1.9 | NZ_DS480316_1_36 | -
(S)-3-Hydroxytetradecanoyl-CoA:NAD+ oxidoreductase | H+ + NADH + 3-Oxotetradecanoyl-CoA → NAD + (S)-3-Hydroxytetradecanoyl-CoA | cytosol | 1.1.1.35 | NZ_DS480316_1_38 | -
rxn07681 | Acetyl-CoA + OPC6-CoA ⇌ CoA + 3-Oxo-OPC8-CoA | cytosol | 2.3.1.16, 2.3.1.9 | NZ_DS480316_1_36 | -
rxn07680 | NAD + 3-Hydroxy-OPC8-CoA ⇌ H+ + NADH + 3-Oxo-OPC8-CoA | cytosol | 1.1.1.35 | NZ_DS480316_1_38 | -
rxn07685 | Acetyl-CoA + OPC4-CoA ⇌ CoA + 3-Oxo-OPC6-CoA | cytosol | 2.3.1.16, 2.3.1.9 | NZ_DS480316_1_36 | -
rxn07684 | NAD + 3-Hydroxy-OPC6-CoA ⇌ H+ + NADH + 3-Oxo-OPC6-CoA | cytosol | 1.1.1.35 | NZ_DS480316_1_38 | -
rxn07689 | Acetyl-CoA + (+)-7-Isojasmonic acid CoA ⇌ CoA + 3-Oxo-OPC4-CoA | cytosol | 2.3.1.16, 2.3.1.9 | NZ_DS480316_1_36 | -
rxn07688 | NAD + 3-Hydroxy-OPC4-CoA ⇌ H+ + NADH + 3-Oxo-OPC4-CoA | cytosol | 1.1.1.35 | NZ_DS480316_1_38 | -
rxn07727 | Acetyl-CoA + (4Z,7Z,10Z,13Z,16Z,19Z)-Docosahexaenoyl-CoA ⇌ CoA + (6Z,9Z,12Z,15Z,18Z,21Z)-3-Oxotetracosahexa-6,9,12,15,18,21-enoyl-CoA | cytosol | 2.3.1.16, 2.3.1.9 | NZ_DS480316_1_36 | -
rxn07743 | Acetyl-CoA + (4Z,7Z,10Z,13Z,16Z)-Docosapentaenoyl-CoA ⇌ CoA + (6Z,9Z,12Z,15Z,18Z)-3-Oxotetracosapenta-6,9,12,15,18-enoyl-CoA | cytosol | 2.3.1.16, 2.3.1.9 | NZ_DS480316_1_36 | -
7-methyl-3-oxo-6-octenoyl-CoA:acetyl-CoA C-acyltransferase | CoA + 7-Methyl-3-oxo-6-octenoyl-CoA ⇌ Acetyl-CoA + 5-Methylhex-4-enoyl-CoA | cytosol | 2.3.1.16, 2.3.1.9 | NZ_DS480316_1_36 | -
3-methylcrotonyl-CoA:acetyl-CoA C-acyltransferase | CoA + 5-Methyl-3-oxo-4-hexenoyl-CoA ⇌ H+ + Acetyl-CoA + Dimethylacryloyl-CoA | cytosol | 2.3.1.16, 2.3.1.9 | NZ_DS480316_1_36 | -
(S)-3-Hydroxybutanoyl-CoA hydro-lyase | (S)-3-Hydroxybutyryl-CoA ⇌ H2O + Crotonyl-CoA | cytosol | 4.2.1.150 | NZ_DS480316_1_37 | -
(3R)-3-Hydroxybutanoyl-CoA hydro-lyase | (R)-3-Hydroxybutanoyl-CoA ⇌ H2O + Crotonyl-CoA | cytosol | 4.2.1.150 | NZ_DS480316_1_37 | -
rxn03874 | H2O + H+ + Crotonyl-CoA ⇌ 3-Hydroxybutanoyl-CoA | cytosol | 4.2.1.150 | NZ_DS480316_1_37 | -
Butyryl-CoA dehydrogenase (Etf complex) | 2 NADH + Crotonyl-CoA + 2 Oxidizedferredoxin → 2 NAD + Butyryl-CoA + 2 Reducedferredoxin | cytosol | 1.3.1.109 | NZ_DS480316_1_40 or NZ_DS480316_1_41 | -
Glutaconyl-1-CoA carboxy-lyase | Glutaconyl-1-CoA → CO2 + Crotonyl-CoA | cytosol | 1.3.8.6 | NZ_DS480316_1_83 or NZ_DS480316_1_39 | -
3alpha,7alpha,24-trihydroxy-5beta-cholestanoyl-CoA:NAD+ oxidoreductase | NAD + 3alpha,7alpha,24-Trihydroxy-5beta-cholestanoyl-CoA ⇌ H+ + NADH + 3alpha,7alpha-Dihydroxy-5beta-24-oxocholestanoyl-CoA | cytosol | 1.1.1.35 | NZ_DS480316_1_38 | -
acetyl-CoA C-acyltransferase, putative / 3-ketoacyl-CoA thiolase, putative | CoA + 3alpha,7alpha-Dihydroxy-5beta-24-oxocholestanoyl-CoA → Propionyl-CoA + Chenodeoxyglycocholoyl-CoA | cytosol | 2.3.1.16, 2.3.1.9 | NZ_DS480316_1_36 | -
3alpha,7alpha,12alpha,24-tetrahydroxy-5beta-cholestanoyl-CoA:NAD+ oxidoreductase | NAD + 3alpha,7alpha,12alpha,24-Tetrahydroxy-5beta-cholestanoyl-CoA ⇌ H+ + NADH + 3alpha,7alpha,12alpha-Trihydroxy-5beta-24-oxocholestanoyl-CoA | cytosol | 1.1.1.35 | NZ_DS480316_1_38 | -
3alpha,7alpha,12alpha,24-tetrahydroxy-5beta-cholestanoyl-CoA:NAD+ oxidoreductase | NAD + (24R,25R)-3alpha,7alpha,12alpha,24-Tetrahydroxy-5beta-cholestan-26- oyl-CoA ⇌ H+ + NADH + 3alpha,7alpha,12alpha-Trihydroxy-5beta-24-oxocholestanoyl-CoA | cytosol | 1.1.1.35 | NZ_DS480316_1_38 | -
(3S)-3-Hydroxyacyl-CoA:NAD+ oxidoreductase | NAD + (Hydroxymethylphenyl)succinyl-CoA ⇌ H+ + NADH + Benzoylsuccinyl-CoA | cytosol | 1.1.1.35 | NZ_DS480316_1_38 | -
(S)-3-hydroxyacyl-CoA:NAD+ oxidoreductase | H+ + NADH + 3-Oxoadipyl-CoA → NAD + (3S)-3-Hydroxyadipyl-CoA | cytosol | 1.1.1.35 | NZ_DS480316_1_38 | -
3-hydroxy-5-methylhex-4-enoyl-CoA:NAD+ oxidoreductase | NAD + 3-Hydroxy-5-methylhex-4-enoyl-CoA ⇌ H+ + NADH + 5-Methyl-3-oxo-4-hexenoyl-CoA | cytosol | 1.1.1.35 | NZ_DS480316_1_38 | -
3-hydroxyacyl-CoA dehydrogenase (3-oxooctadecanoyl-CoA) | NAD + (S)-3-Hydroxyoctadecanoyl-CoA → H+ + NADH + 3-Oxostearoyl-CoA | cytosol | 1.1.1.35 | NZ_DS480316_1_38 | -
3-ketoacyl-CoA thiolase | CoA + 3-Oxostearoyl-CoA → H+ + Acetyl-CoA + Palmitoyl-CoA | cytosol | 2.3.1.16, 2.3.1.9 | NZ_DS480316_1_36 | -
3-Hydroxy-2-methylpropanoate:NAD+ oxidoreductase | NAD + (2R)-3-hydroxy-2-methylpropanoate ⇌ H+ + NADH + (2S)-2-methyl-3-oxopropanoate | cytosol | 1.1.1.35 | NZ_DS480316_1_38 | -

Genes: NZ_DS480316_1_36, NZ_DS480312_1_274, NZ_DS480312_1_91, NZ_DS480316_1_38, NZ_DS480316_1_37, NZ_DS480316_1_83, NZ_DS480316_1_39, NZ_DS480316_1_40, NZ_DS480316_1_41